Exchange and demand reactions in an organism or community that the file does not name
Subsystem of Caccovivens_sp930979925_corn_gapFilled_adapted (ParkinsonLab/Chicken_microbiome), a genome-scale metabolic model of an organism or community that the file does not name. It holds 86 reactions.

Boundary reactions, extracellular space, both ways: Phosphate; Ca2+; Na+; K+; Mg; Urea; Cl-; Mn2+; Zn2+; Cu2+; Fe2+; fe3; Co2+; L-Lysine; L-Threonine; L-Methionine; L-Cysteine; L-Tryptophan; L-Isoleucine; L-Valine; L-Leucine; L-Phenylalanine; L-Tyrosine; L-Histidine; L-Arginine; L-Asparagine; L-Glutamate; Glycine; L-Serine; ocdca; Thiamin; Riboflavin; Pyridoxol; PAN; Choline; Sulfate; Sucrose; Xylose; Maltohexaose; Maltotridecaose; N-Acetyl-D-glucosamine; N-Acetyl-beta-D-glucosaminyl-1,6-(N-acetyl-beta-D-glucosaminyl-1,3)- N-acetyl-D-galactosaminyl-R; N-Acetyl-beta-D-glucosaminyl-1,3-N-acetyl-D-galactosaminyl-R.
Boundary reactions, extracellular space, leaves the system: H+; H2O; NH3; CO2; O2; 5-Methylthio-D-ribose; Acetate; Propionate; (R)-1,2-Propanediol; 1,2-Propanediol; Acetaldehyde; HCN; DMSO; Methyl sulfide; Ethanol; Formaldehyde; D-Glyceraldehyde; H2O2; H2S; H2; indol; Molybdate; Nitrous oxide; NO; Propanal; (CH3)3NO; MTTL; Methane; CO; Methanol; N2; hn; n-Butanol; Acetone; 1,3-Propanediol; D-Glucose; Citrate; Succinate; Cadaverine; Maltose; Glycolaldehyde.
Boundary reactions, cytosol, leaves the system: p-Cresol; Biomass.